# Nucleotide metabolism - Amycolatopsis mediterranei U32
KEGG pathway amd01232
Organism: Amycolatopsis mediterranei U32 (Prokaryotes > Bacteria > Actinomycetota > Amycolatopsis)
Derived from the reference map by orthology, which does not show that the pathway is active here.
Class: Pathway map

## Deoxyribonucleotide biosynthesis, ADP/GDP/CDP/UDP => dATP/dGTP/dCTP/dUTP (module M00053, complete in this genome)
1) ADP => dADP. dADP + Thioredoxin disulfide + H2O <=> Thioredoxin + ADP (R02017, EC 1.17.4.1). Catalysed by ribonucleoside-diphosphate reductase alpha chain: nrdA (AMED_2394), nrdA (AMED_2879); ribonucleoside-diphosphate reductase beta chain: nrdB (AMED_2878), nrdB (AMED_8493).
2) dADP <=> dATP. ATP + dADP <=> ADP + dATP (R01137, EC 2.7.4.6). Catalysed by nucleoside-diphosphate kinase: ndk (AMED_6714).
3) New starting compound: GDP => dGDP. dGDP + Thioredoxin disulfide + H2O <=> GDP + Thioredoxin (R02019, EC 1.17.4.1). Catalysed by ribonucleoside-diphosphate reductase alpha chain: nrdA; ribonucleoside-diphosphate reductase beta chain: nrdB.
4) dGDP <=> dGTP. ATP + dGDP <=> ADP + dGTP (R01857, EC 2.7.4.6). Catalysed by nucleoside-diphosphate kinase: ndk.
5) New starting compound: CDP => dCDP. dCDP + Thioredoxin disulfide + H2O <=> Thioredoxin + CDP (R02024, EC 1.17.4.1). Catalysed by ribonucleoside-diphosphate reductase alpha chain: nrdA; ribonucleoside-diphosphate reductase beta chain: nrdB.
6) dCDP <=> dCTP. ATP + dCDP <=> ADP + dCTP (R02326, EC 2.7.4.6). Catalysed by nucleoside-diphosphate kinase: ndk.
7) New starting compound: UDP <=> dUDP. dUDP + Thioredoxin disulfide + H2O <=> Thioredoxin + UDP (R02018, EC 1.17.4.1). Catalysed by ribonucleoside-diphosphate reductase alpha chain: nrdA; ribonucleoside-diphosphate reductase beta chain: nrdB.
8) dUDP <=> dUTP. ATP + dUDP <=> ADP + dUTP (R02331, EC 2.7.4.6). Catalysed by nucleoside-diphosphate kinase: ndk.

## Pyrimidine deoxyribonucleotide biosynthesis, UDP => dTTP (module M00938, complete in this genome)
1) UDP <=> dUDP. Reaction R02018 (nrdA, nrdB), as in step 7 of module M00053.
2) dUDP <=> dUTP. Reaction R02331 (ndk), as in step 8 of module M00053.
3) dUTP => dUMP. dUTP + H2O <=> dUMP + Diphosphate (R02100, EC 3.6.1.23). Catalysed by dUTP diphosphatase: dut (AMED_2607).
4) dUMP => dTMP. dUMP + 5,10-Methylenetetrahydrofolate <=> Dihydrofolate + dTMP (R02101, EC 2.1.1.45). Catalysed by thymidylate synthase: thyA (AMED_4107). Alternatively: 5,10-Methylenetetrahydrofolate + dUMP + NADPH + H+ <=> Tetrahydrofolate + dTMP + NADP+ (R06613, EC 2.1.1.148). Catalysed by thymidylate synthase (FAD): thyX (AMED_6305).
5) dTMP => dTDP. ATP + dTMP <=> ADP + dTDP (R02094, EC 2.7.4.9). Catalysed by dTMP kinase: tmk (AMED_7999), tmk (AMED_8788).
6) dTDP <=> dTTP. ATP + dTDP <=> ADP + dTTP (R02093, EC 2.7.4.6). Catalysed by nucleoside-diphosphate kinase: ndk.

## Guanine ribonucleotide biosynthesis, IMP => GDP,GTP (module M00050, complete in this genome)
1) IMP => Xanthosine 5'-phosphate. IMP + NAD+ + H2O <=> Xanthosine 5'-phosphate + NADH + H+ (R01130, EC 1.1.1.205). Catalysed by IMP dehydrogenase: guaB (AMED_0771), guaB (AMED_0773).
2) Xanthosine 5'-phosphate => GMP. ATP + Xanthosine 5'-phosphate + Ammonia <=> AMP + Diphosphate + GMP (R01230, EC 6.3.5.2). Catalysed by GMP synthase (glutamine-hydrolysing): guaA (AMED_0782). Alternatively: ATP + Xanthosine 5'-phosphate + L-Glutamine + H2O <=> AMP + Diphosphate + GMP + L-Glutamate (R01231, EC 6.3.5.2). Catalysed by GMP synthase (glutamine-hydrolysing): guaA.
3) GMP <=> GDP. ATP + GMP <=> ADP + GDP (R00332, EC 2.7.4.8). Catalysed by guanylate kinase: gmk (AMED_2755).
4) GDP <=> GTP. ATP + GDP <=> ADP + GTP (R00330, EC 2.7.4.6). Catalysed by nucleoside-diphosphate kinase: ndk.

## Pyrimidine ribonucleotide biosynthesis, UMP => UDP/UTP,CDP/CTP (module M00052, complete in this genome)
1) UMP <=> UDP. ATP + UMP <=> ADP + UDP (R00158, EC 2.7.4.22). Catalysed by uridylate kinase: pyrH (AMED_1975).
2) UDP <=> UTP. ATP + UDP <=> ADP + UTP (R00156, EC 2.7.4.6). Catalysed by nucleoside-diphosphate kinase: ndk.
3) UTP => CTP. ATP + UTP + Ammonia <=> ADP + Orthophosphate + CTP (R00571, EC 6.3.4.2). Catalysed by CTP synthase: pyrG (AMED_6014). Alternatively: ATP + UTP + L-Glutamine + H2O <=> ADP + Orthophosphate + CTP + L-Glutamate (R00573, EC 6.3.4.2). Catalysed by CTP synthase: pyrG.
4) CTP <=> CDP. ATP + CDP <=> ADP + CTP (R00570, EC 2.7.4.6). Catalysed by nucleoside-diphosphate kinase: ndk.

## Adenine ribonucleotide degradation, AMP => Urate (module M00958, complete in this genome)
1) AMP => IMP. Reaction R00181. No gene is listed for this step.
2) IMP => Inosine. IMP + H2O <=> Inosine + Orthophosphate (R01126, EC 3.1.3.5). Catalysed by 5'-nucleotidase: AMED_9190; 5'-nucleotidase: nagD (AMED_8509); 5'/3'-nucleotidase: surE (AMED_3446), surE (AMED_7816).
3) From the substrate of step 1: AMP => Adenosine. AMP + H2O <=> Adenosine + Orthophosphate (R00183, EC 3.1.3.5). Catalysed by 5'-nucleotidase: AMED_9190; 5'-nucleotidase: nagD; 5'/3'-nucleotidase: surE.
4) Adenosine => Inosine. Adenosine + H2O <=> Inosine + Ammonia (R01560, EC 3.5.4.4). Catalysed by adenosine deaminase: add (AMED_0862), add (AMED_3002), add (AMED_4670); purine-nucleoside/S-methyl-5'-thioadenosine phosphorylase / adenosine deaminase: yfiH (AMED_2956).
5) Inosine <=> Hypoxanthine. Inosine + Orthophosphate <=> Hypoxanthine + alpha-D-Ribose 1-phosphate (R01863, EC 2.4.2.1). Catalysed by purine-nucleoside phosphorylase: punA (AMED_0908); purine-nucleoside/S-methyl-5'-thioadenosine phosphorylase / adenosine deaminase: yfiH.
6) Hypoxanthine => Xanthine. Hypoxanthine + NAD+ + H2O <=> Xanthine + NADH + H+ (R01768, EC 1.17.1.4). Catalysed by xanthine dehydrogenase YagR molybdenum-binding subunit: AMED_3039, AMED_3641, AMED_3719; xanthine dehydrogenase YagS FAD-binding subunit: AMED_3040, AMED_3642, AMED_5757; xanthine dehydrogenase YagT iron-sulfur-binding subunit: AMED_3643, AMED_3722.
7) Xanthine => Urate. Xanthine + NAD+ + H2O <=> Urate + NADH + H+ (R02103, EC 1.17.1.4). Catalysed by xanthine dehydrogenase YagR molybdenum-binding subunit: AMED_3039, AMED_3641, AMED_3719; xanthine dehydrogenase YagS FAD-binding subunit: AMED_3040, AMED_3642, AMED_5757; xanthine dehydrogenase YagT iron-sulfur-binding subunit: AMED_3643, AMED_3722.

## Adenine ribonucleotide biosynthesis, IMP => ADP,ATP (module M00049, complete in this genome)
1) IMP => N6-(1,2-Dicarboxyethyl)-AMP. GTP + IMP + L-Aspartate <=> GDP + Orthophosphate + N6-(1,2-Dicarboxyethyl)-AMP (R01135, EC 6.3.4.4). Catalysed by adenylosuccinate synthase: purA (AMED_9098).
2) N6-(1,2-Dicarboxyethyl)-AMP => AMP. N6-(1,2-Dicarboxyethyl)-AMP <=> Fumarate + AMP (R01083, EC 4.3.2.2). Catalysed by adenylosuccinate lyase: purB (AMED_9067).
3) AMP <=> ADP. ATP + AMP <=> 2 ADP (R00127, EC 2.7.4.3). Catalysed by adenylate kinase: adk (AMED_0700).
4) ADP <=> ATP. ATP + NDP <=> ADP + Nucleoside triphosphate (R00331, EC 2.7.4.6). Catalysed by nucleoside-diphosphate kinase: ndk.

## Guanine ribonucleotide degradation, GMP => Urate (module M00959, complete in this genome)
1) GMP => Guanosine. GMP + H2O <=> Guanosine + Orthophosphate (R01227, EC 3.1.3.5). Catalysed by 5'-nucleotidase: AMED_9190; 5'-nucleotidase: nagD; 5'/3'-nucleotidase: surE.
2) Guanosine <=> Guanine. Guanosine + Orthophosphate <=> Guanine + alpha-D-Ribose 1-phosphate (R02147, EC 2.4.2.1). Catalysed by purine-nucleoside phosphorylase: punA; purine-nucleoside/S-methyl-5'-thioadenosine phosphorylase / adenosine deaminase: yfiH.
3) Guanine => Xanthine. Guanine + H2O <=> Xanthine + Ammonia (R01676, EC 3.5.4.3). Catalysed by guanine deaminase: guaD (AMED_4586).
4) Xanthine => Urate. Reaction R02103 (AMED_3039, AMED_3641, AMED_3719, AMED_3040, AMED_3642, AMED_5757, AMED_3643, AMED_3722), as in step 7 of module M00958.

## Further reactions
* Adenine <=> AMP. AMP + Diphosphate <=> Adenine + 5-Phospho-alpha-D-ribose 1-diphosphate (R00190, EC 2.4.2.7). Catalysed by adenine phosphoribosyltransferase: apt (AMED_5295), apt (AMED_7357).
* Hypoxanthine => IMP. IMP + Diphosphate <=> Hypoxanthine + 5-Phospho-alpha-D-ribose 1-diphosphate (R01132, EC 2.4.2.8). Catalysed by hypoxanthine phosphoribosyltransferase: hpt (AMED_8753).
* GMP => IMP. IMP + Ammonia + NADP+ <=> GMP + NADPH + H+ (R01134, EC 1.7.1.7). Catalysed by GMP reductase: guaB (AMED_8071).
* dGTP => Deoxyguanosine. dGTP + H2O <=> Deoxyguanosine + Triphosphate (R01856, EC 3.1.5.1). Catalysed by dGTPase: dgt (AMED_2858), dgt (AMED_6598).
* dGMP => Deoxyguanosine. dGMP + H2O <=> Deoxyguanosine + Orthophosphate (R01968, EC 3.1.3.5). Catalysed by 5'-nucleotidase: AMED_9190; 5'-nucleotidase: nagD; 5'/3'-nucleotidase: surE.
* Deoxyguanosine <=> Guanine. Deoxyguanosine + Orthophosphate <=> Guanine + 2-Deoxy-D-ribose 1-phosphate (R01969, EC 2.4.2.1). Catalysed by purine-nucleoside phosphorylase: punA.
* Guanine => GMP. GMP + Diphosphate <=> Guanine + 5-Phospho-alpha-D-ribose 1-diphosphate (R01229, EC 2.4.2.8). Catalysed by hypoxanthine phosphoribosyltransferase: hpt.
* dGMP <=> dGDP. ATP + dGMP <=> ADP + dGDP (R02090, EC 2.7.4.8). Catalysed by guanylate kinase: gmk.
* Cytosine => Uracil. Cytosine + H2O <=> Uracil + Ammonia (R00974, EC 3.5.4.1). Catalysed by cytosine/creatinine deaminase: codA (AMED_1997); cytosine/creatinine deaminase: codA (AMED_2899).
* Uracil => UMP. UMP + Diphosphate <=> Uracil + 5-Phospho-alpha-D-ribose 1-diphosphate (R00966, EC 2.4.2.9). Catalysed by uracil phosphoribosyltransferase: upp (AMED_0885); pyrimidine operon attenuation protein / uracil phosphoribosyltransferase: pyrR (AMED_2745).
* UMP => Uridine. UMP + H2O <=> Uridine + Orthophosphate (R00963, EC 3.1.3.5). Catalysed by 5'-nucleotidase: AMED_9190; 5'-nucleotidase: nagD; 5'/3'-nucleotidase: surE.
* CMP => Cytidine. CMP + H2O <=> Cytidine + Orthophosphate (R00511, EC 3.1.3.5). Catalysed by 5'-nucleotidase: AMED_9190; 5'-nucleotidase: nagD; 5'/3'-nucleotidase: surE.
* CMP <=> CDP. ATP + CMP <=> ADP + CDP (R00512, EC 2.7.4.25). Catalysed by CMP/dCMP kinase: cmk (AMED_5999).
* Cytidine => Uridine. Cytidine + H2O <=> Uridine + Ammonia (R01878, EC 3.5.4.5). Catalysed by cytidine deaminase: cdd (AMED_0859).
* dUMP => dUDP. ATP + dUMP <=> ADP + dUDP (R02098, EC 2.7.4.9). Catalysed by dTMP kinase: tmk.
* dUMP => Deoxyuridine. dUMP + H2O <=> Deoxyuridine + Orthophosphate (R02102, EC 3.1.3.5). Catalysed by 5'-nucleotidase: AMED_9190; 5'-nucleotidase: nagD; 5'/3'-nucleotidase: surE.
* Deoxyuridine => dUMP. ATP + Deoxyuridine <=> ADP + dUMP (R02099, EC 2.7.1.21). Catalysed by thymidine kinase: tdk (AMED_4727).
* dCMP => Deoxycytidine. dCMP + H2O <=> Deoxycytidine + Orthophosphate (R01664, EC 3.1.3.5). Catalysed by 5'-nucleotidase: AMED_9190; 5'-nucleotidase: nagD; 5'/3'-nucleotidase: surE.
* dCMP <=> dCDP. ATP + dCMP <=> ADP + dCDP (R01665, EC 2.7.4.25). Catalysed by CMP/dCMP kinase: cmk.
* Deoxycytidine => Deoxyuridine. Deoxycytidine + H2O <=> Deoxyuridine + Ammonia (R02485, EC 3.5.4.5). Catalysed by cytidine deaminase: cdd.
* dCTP => dUTP. dCTP + H2O <=> dUTP + Ammonia (R02325, EC 3.5.4.13). Catalysed by dCTP deaminase: dcd (AMED_6751), dcd (AMED_9180).
* dTMP => Thymidine. dTMP + H2O <=> Thymidine + Orthophosphate (R01569, EC 3.1.3.5). Catalysed by 5'-nucleotidase: AMED_9190; 5'-nucleotidase: nagD; 5'/3'-nucleotidase: surE.
* Thymidine => dTMP. ATP + Thymidine <=> ADP + dTMP (R01567, EC 2.7.1.21). Catalysed by thymidine kinase: tdk.
* Thymidine <=> Thymine. Thymidine + Orthophosphate <=> Thymine + 2-Deoxy-D-ribose 1-phosphate (R01570, EC 2.4.2.4). Catalysed by thymidine phosphorylase: deoA (AMED_0860).
* dTTP => dTMP. dTTP + H2O <=> dTMP + Diphosphate (R11323, EC 3.6.1.-). Catalysed by nucleoside triphosphate pyrophosphatase: maf (AMED_0938).
* Adenosine <=> AMP. ATP + Adenosine <=> ADP + AMP (R00185, EC 2.7.1.20). Catalysed by adenosine kinase: AMED_2190.
* Adenosine <=> Adenine. Adenosine + Orthophosphate <=> Adenine + alpha-D-Ribose 1-phosphate (R01561, EC 2.4.2.1). Catalysed by purine-nucleoside phosphorylase: punA; purine-nucleoside/S-methyl-5'-thioadenosine phosphorylase / adenosine deaminase: yfiH.
* Xanthine => Xanthosine 5'-phosphate. Xanthosine 5'-phosphate + Diphosphate <=> Xanthine + 5-Phospho-alpha-D-ribose 1-diphosphate (R02142, EC 2.4.2.8). Catalysed by hypoxanthine phosphoribosyltransferase: hpt.
* Xanthosine 5'-phosphate => Xanthosine. Xanthosine 5'-phosphate + H2O <=> Xanthosine + Orthophosphate (R02719, EC 3.1.3.5). Catalysed by 5'-nucleotidase: AMED_9190; 5'-nucleotidase: nagD; 5'/3'-nucleotidase: surE.
* Xanthosine <=> Xanthine. Xanthosine + Orthophosphate <=> Xanthine + alpha-D-Ribose 1-phosphate (R02297, EC 2.4.2.1). Catalysed by purine-nucleoside phosphorylase: punA.
* UTP => UMP. UTP + H2O <=> UMP + Diphosphate (R00662, EC 3.6.1.-). Catalysed by nucleoside triphosphate pyrophosphatase: maf.
* CTP => CMP. CTP + H2O <=> CMP + Diphosphate (R00515, EC 3.6.1.-). Catalysed by nucleoside triphosphate pyrophosphatase: maf.
* XTP => Xanthosine 5'-phosphate. XTP + H2O <=> Xanthosine 5'-phosphate + Diphosphate (R02720, EC 3.6.1.66). Catalysed by XTP/dITP diphosphohydrolase: AMED_7703.
* dIDP <=> dITP. ATP + dIDP <=> ADP + dITP (R03530, EC 2.7.4.6). Catalysed by nucleoside-diphosphate kinase: ndk.
* dITP => 2'-Deoxyinosine 5'-phosphate. dITP + H2O <=> 2'-Deoxyinosine 5'-phosphate + Diphosphate (R03531, EC 3.6.1.66). Catalysed by XTP/dITP diphosphohydrolase: AMED_7703.
* 2'-Deoxyinosine 5'-phosphate => Deoxyinosine. 2'-Deoxyinosine 5'-phosphate + H2O <=> Deoxyinosine + Orthophosphate (R12958, EC 3.1.3.5). Catalysed by 5'-nucleotidase: AMED_9190; 5'-nucleotidase: nagD; 5'/3'-nucleotidase: surE.
* Deoxyinosine <=> Hypoxanthine. Deoxyinosine + Orthophosphate <=> Hypoxanthine + 2-Deoxy-D-ribose 1-phosphate (R02748, EC 2.4.2.1). Catalysed by purine-nucleoside phosphorylase: punA.
* IDP <=> ITP. ATP + IDP <=> ADP + ITP (R00722, EC 2.7.4.6). Catalysed by nucleoside-diphosphate kinase: ndk.
* dAMP <=> dADP. ATP + dAMP <=> ADP + dADP (R01547, EC 2.7.4.3). Catalysed by adenylate kinase: adk.
* dAMP => Deoxyadenosine. dAMP + H2O <=> Deoxyadenosine + Orthophosphate (R02088, EC 3.1.3.5). Catalysed by 5'-nucleotidase: AMED_9190; 5'-nucleotidase: nagD; 5'/3'-nucleotidase: surE.
* Deoxyadenosine => Deoxyinosine. Deoxyadenosine + H2O <=> Deoxyinosine + Ammonia (R02556, EC 3.5.4.4). Catalysed by adenosine deaminase: add.
* Deoxyadenosine <=> Adenine. Deoxyadenosine + Orthophosphate <=> Adenine + 2-Deoxy-D-ribose 1-phosphate (R02557, EC 2.4.2.1). Catalysed by purine-nucleoside phosphorylase: punA.

## Modules complete in this genome
* Adenine ribonucleotide biosynthesis, IMP => ADP,ATP (M00049)
* Guanine ribonucleotide biosynthesis, IMP => GDP,GTP (M00050)
* Pyrimidine ribonucleotide biosynthesis, UMP => UDP/UTP,CDP/CTP (M00052)
* Deoxyribonucleotide biosynthesis, ADP/GDP/CDP/UDP => dATP/dGTP/dCTP/dUTP (M00053)
* Pyrimidine deoxyribonucleotide biosynthesis, UDP => dTTP (M00938)
* Guanine ribonucleotide degradation, GMP => Urate (M00959)
* Adenine ribonucleotide degradation, AMP => Urate (M00958)
